Organism: Mus musculus
Category: Metabolic

Description:
A triglyceride (TG, triacylglycerol, TAG, or triacylglyceride) is an ester derived from glycerol and three fatty acids. Triglycerides are the main constituents of body fat in humans and other animals, as well as vegetable fat. They are also present in the blood to enable the bidirectional transference of adipose fat and blood glucose from the liver, and are a major component of human skin oils (Wikipedia). De novo biosynthesis of triglycerides is also known as the phosphatidic acid pathway, and it is mainly associated with the liver and adipose tissue. All membrane-localized enzymes are coloured dark green in the image. First, dihydroxyacetone phosphate (or glycerone phosphate) from glycolysis is used by the cytosolic enzyme glycerol-3-phosphate dehydrogenase [NAD(+)] to synthesize sn-glycerol 3-phosphate. Second, the mitochondrial outer membrane enzyme glycerol-3-phosphate acyltransferase esterifies an acyl-group to the sn-1 position of sn-glycerol 3-phosphate to form 1-acyl-sn-glycerol 3-phosphate (lysophosphatidic acid or LPA). The next three steps are localized to the endoplasmic reticulum membrane. The enzyme 1-acyl-sn-glycerol-3-phosphate acyltransferase converts LPA into phosphatidic acid (1,2-diacyl-sn-glycerol 3-phosphate) by esterifying an acyl-group to the sn-2 position of the glycerol backbone. Next, magnesium-dependent phosphatidate phosphatase catalyzes the conversion of phosphatidic acid into diacylglycerol. Last, the enzyme diacylglycerol O-acyltransferase synthesizes triacylglycerol from diacylglycerol and a fatty acyl-CoA.

Reactions:
1. NADH + Dihydroxyacetone phosphate + Hydrogen Ion => NAD + Glycerol 3-phosphate; catalysed by Glycerol-3-phosphate dehydrogenase [NAD(+)], cytoplasmic (Gpd1)
2. alpha-Linolenoyl-CoA + Glycerol 3-phosphate => Coenzyme A + LPA(18:3(9Z,12Z,15Z)/0:0); catalysed by Glycerol-3-phosphate acyltransferase 1, mitochondrial (Gpam)
3. Transport: LPA(18:3(9Z,12Z,15Z)/0:0) [Mitochondrial Outer Membrane] => LPA(18:3(9Z,12Z,15Z)/0:0) [Endoplasmic Reticulum Membrane]
4. LPA(18:3(9Z,12Z,15Z)/0:0) + Eicosatetraenoyl-CoA => Coenzyme A + PA(18:3(9Z,12Z,15Z)/20:4(8Z,11Z,14Z,17Z)); catalysed by 1-acyl-sn-glycerol-3-phosphate acyltransferase beta (Agpat2)
5. Water + PA(18:3(9Z,12Z,15Z)/20:4(8Z,11Z,14Z,17Z)) => DG(18:3(9Z,12Z,15Z)/20:4(8Z,11Z,14Z,17Z)/0:0) + Phosphate; catalysed by Phosphatidate phosphatase LPIN1 (Lpin1)
6. Clupanodonoyl-CoA + DG(18:3(9Z,12Z,15Z)/20:4(8Z,11Z,14Z,17Z)/0:0) => Coenzyme A + TG(18:3(9Z,12Z,15Z)/20:4(8Z,11Z,14Z,17Z)/22:5(7Z,10Z,13Z,16Z,19Z)); catalysed by Diacylglycerol O-acyltransferase 1 (Dgat1)

Linked pathways:
Glycolysis via Dihydroxyacetone phosphate

Proteins:
Diacylglycerol O-acyltransferase 1 (Dgat1, Q9Z2A7); Glycerol-3-phosphate acyltransferase 1, mitochondrial (Gpam, Q61586); Phosphatidate phosphatase LPIN1 (Lpin1, Q91ZP3); 1-acyl-sn-glycerol-3-phosphate acyltransferase beta (Agpat2, Q8K3K7); Glycerol-3-phosphate dehydrogenase [NAD(+)], cytoplasmic (Gpd1, P13707)

Metabolites:
Clupanodonoyl-CoA; Coenzyme A; DG(18:3(9Z,12Z,15Z)/20:4(8Z,11Z,14Z,17Z)/0:0); Dihydroxyacetone phosphate; Eicosatetraenoyl-CoA; Glycerol 3-phosphate; Hydrogen Ion; LPA(18:3(9Z,12Z,15Z)/0:0); NAD; NADH; PA(18:3(9Z,12Z,15Z)/20:4(8Z,11Z,14Z,17Z)); Phosphate; TG(18:3(9Z,12Z,15Z)/20:4(8Z,11Z,14Z,17Z)/22:5(7Z,10Z,13Z,16Z,19Z)); Water; alpha-Linolenoyl-CoA

Pathway: De Novo Triacylglycerol Biosynthesis TG(18:3(9Z,12Z,15Z)/20:4(8Z,11Z,14Z,17Z)/22:5(7Z,10Z,13Z,16Z,19Z)) (SMP0067204, PW068214)